One subsystem of Model Exported from COBRA Toolbox (emilpaulitz/PCM), a genome-scale metabolic model of an organism or community that the file does not name: 7 reactions and 52 genes.

1. superoxide:superoxide oxidoreductase, EC 1.15.1.1
   2 H+, proton + 2 Superoxide ⇌ O2, oxygen + Hydrogen peroxide  (chloroplast)
   Genes: LOC116246899 or LOC116265130 or LOC116266153

2. Mehler reaction, oxygen reduction from PSI, EC 1.97.1.12
   O2, oxygen + Reduced ferredoxin → Oxidized ferredoxin + Superoxide  (chloroplast)
   Genes: (psaB_GeneID:67273236_photosystem_I_P700_apoprotein_A2 and psaA_GeneID:67273237_photosystem_I_P700_apoprotein_A1 and psaI_GeneID:67273253_photosystem_I_subunit_VIII and psaJ_GeneID:67273264_photosystem_I_subunit_IX and psaC_GeneID:67273308_photosystem_I_subunit_VII and At1g03130 and At1g08380 and At1g30380 and At1g31330 and At1g52230 and At1g55670 and lcl_NC_045149.1_prot_XP_031501867.1_1382 and At2g46820 and At4g12800 and At5g64040) or (psaB_GeneID:67273236_photosystem_I_P700_apoprotein_A2 and psaA_GeneID:67273237_photosystem_I_P700_apoprotein_A1 and psaI_GeneID:67273253_photosystem_I_subunit_VIII and psaJ_GeneID:67273264_photosystem_I_subunit_IX and psaC_GeneID:67273308_photosystem_I_subunit_VII and At1g03130 and At1g08380 and At1g30380 and At1g31330 and At1g55670 and lcl_NC_045149.1_prot_XP_031501867.1_1382 and At2g46820 and At3g16140 and At4g12800 and At5g64040) or (psaB_GeneID:67273236_photosystem_I_P700_apoprotein_A2 and psaA_GeneID:67273237_photosystem_I_P700_apoprotein_A1 and psaI_GeneID:67273253_photosystem_I_subunit_VIII and psaJ_GeneID:67273264_photosystem_I_subunit_IX and psaC_GeneID:67273308_photosystem_I_subunit_VII and At1g03130 and At1g08380 and At1g30380 and At1g31330 and At1g52230 and At1g55670 and At2g46820 and At4g12800 and At4g28750 and At5g64040) or (psaB_GeneID:67273236_photosystem_I_P700_apoprotein_A2 and psaA_GeneID:67273237_photosystem_I_P700_apoprotein_A1 and psaI_GeneID:67273253_photosystem_I_subunit_VIII and psaJ_GeneID:67273264_photosystem_I_subunit_IX and psaC_GeneID:67273308_photosystem_I_subunit_VII and At1g08380 and At1g30380 and At1g31330 and At1g52230 and At1g55670 and lcl_NC_045149.1_prot_XP_031501867.1_1382 and At2g46820 and lcl_NC_045138.2_prot_XP_031476351.1_2241 and At4g12800 and At5g64040) or (psaB_GeneID:67273236_photosystem_I_P700_apoprotein_A2 and psaA_GeneID:67273237_photosystem_I_P700_apoprotein_A1 and psaI_GeneID:67273253_photosystem_I_subunit_VIII and psaJ_GeneID:67273264_photosystem_I_subunit_IX and psaC_GeneID:67273308_photosystem_I_subunit_VII and At1g03130 and At1g08380 and At1g30380 and At1g31330 and At1g55670 and At2g46820 and At3g16140 and At4g12800 and At4g28750 and At5g64040) or (psaB_GeneID:67273236_photosystem_I_P700_apoprotein_A2 and psaA_GeneID:67273237_photosystem_I_P700_apoprotein_A1 and psaI_GeneID:67273253_photosystem_I_subunit_VIII and psaJ_GeneID:67273264_photosystem_I_subunit_IX and psaC_GeneID:67273308_photosystem_I_subunit_VII and At1g08380 and At1g30380 and At1g31330 and At1g55670 and lcl_NC_045149.1_prot_XP_031501867.1_1382 and At2g46820 and At3g16140 and lcl_NC_045138.2_prot_XP_031476351.1_2241 and At4g12800 and At5g64040) or (psaB_GeneID:67273236_photosystem_I_P700_apoprotein_A2 and psaA_GeneID:67273237_photosystem_I_P700_apoprotein_A1 and psaI_GeneID:67273253_photosystem_I_subunit_VIII and psaJ_GeneID:67273264_photosystem_I_subunit_IX and psaC_GeneID:67273308_photosystem_I_subunit_VII and At1g08380 and At1g30380 and At1g31330 and At1g52230 and At1g55670 and At2g46820 and lcl_NC_045138.2_prot_XP_031476351.1_2241 and At4g12800 and At4g28750 and At5g64040) or (psaB_GeneID:67273236_photosystem_I_P700_apoprotein_A2 and psaA_GeneID:67273237_photosystem_I_P700_apoprotein_A1 and psaI_GeneID:67273253_photosystem_I_subunit_VIII and psaJ_GeneID:67273264_photosystem_I_subunit_IX and psaC_GeneID:67273308_photosystem_I_subunit_VII and At1g08380 and At1g30380 and At1g31330 and At1g55670 and At2g46820 and At3g16140 and lcl_NC_045138.2_prot_XP_031476351.1_2241 and At4g12800 and At4g28750 and At5g64040)

3. photosystem I, EC 1.97.1.12
   Oxidized ferredoxin + Photon + Reduced plastocyanin → Reduced ferredoxin + Oxidized plastocyanin  (chloroplast)
   Genes: (psaB_GeneID:67273236_photosystem_I_P700_apoprotein_A2 and psaA_GeneID:67273237_photosystem_I_P700_apoprotein_A1 and psaI_GeneID:67273253_photosystem_I_subunit_VIII and psaJ_GeneID:67273264_photosystem_I_subunit_IX and psaC_GeneID:67273308_photosystem_I_subunit_VII and At1g03130 and At1g08380 and At1g30380 and At1g31330 and At1g52230 and At1g55670 and lcl_NC_045149.1_prot_XP_031501867.1_1382 and At2g46820 and At4g12800 and At5g64040) or (psaB_GeneID:67273236_photosystem_I_P700_apoprotein_A2 and psaA_GeneID:67273237_photosystem_I_P700_apoprotein_A1 and psaI_GeneID:67273253_photosystem_I_subunit_VIII and psaJ_GeneID:67273264_photosystem_I_subunit_IX and psaC_GeneID:67273308_photosystem_I_subunit_VII and At1g03130 and At1g08380 and At1g30380 and At1g31330 and At1g55670 and lcl_NC_045149.1_prot_XP_031501867.1_1382 and At2g46820 and At3g16140 and At4g12800 and At5g64040) or (psaB_GeneID:67273236_photosystem_I_P700_apoprotein_A2 and psaA_GeneID:67273237_photosystem_I_P700_apoprotein_A1 and psaI_GeneID:67273253_photosystem_I_subunit_VIII and psaJ_GeneID:67273264_photosystem_I_subunit_IX and psaC_GeneID:67273308_photosystem_I_subunit_VII and At1g03130 and At1g08380 and At1g30380 and At1g31330 and At1g52230 and At1g55670 and At2g46820 and At4g12800 and At4g28750 and At5g64040) or (psaB_GeneID:67273236_photosystem_I_P700_apoprotein_A2 and psaA_GeneID:67273237_photosystem_I_P700_apoprotein_A1 and psaI_GeneID:67273253_photosystem_I_subunit_VIII and psaJ_GeneID:67273264_photosystem_I_subunit_IX and psaC_GeneID:67273308_photosystem_I_subunit_VII and At1g08380 and At1g30380 and At1g31330 and At1g52230 and At1g55670 and lcl_NC_045149.1_prot_XP_031501867.1_1382 and At2g46820 and lcl_NC_045138.2_prot_XP_031476351.1_2241 and At4g12800 and At5g64040) or (psaB_GeneID:67273236_photosystem_I_P700_apoprotein_A2 and psaA_GeneID:67273237_photosystem_I_P700_apoprotein_A1 and psaI_GeneID:67273253_photosystem_I_subunit_VIII and psaJ_GeneID:67273264_photosystem_I_subunit_IX and psaC_GeneID:67273308_photosystem_I_subunit_VII and At1g03130 and At1g08380 and At1g30380 and At1g31330 and At1g55670 and At2g46820 and At3g16140 and At4g12800 and At4g28750 and At5g64040) or (psaB_GeneID:67273236_photosystem_I_P700_apoprotein_A2 and psaA_GeneID:67273237_photosystem_I_P700_apoprotein_A1 and psaI_GeneID:67273253_photosystem_I_subunit_VIII and psaJ_GeneID:67273264_photosystem_I_subunit_IX and psaC_GeneID:67273308_photosystem_I_subunit_VII and At1g08380 and At1g30380 and At1g31330 and At1g55670 and lcl_NC_045149.1_prot_XP_031501867.1_1382 and At2g46820 and At3g16140 and lcl_NC_045138.2_prot_XP_031476351.1_2241 and At4g12800 and At5g64040) or (psaB_GeneID:67273236_photosystem_I_P700_apoprotein_A2 and psaA_GeneID:67273237_photosystem_I_P700_apoprotein_A1 and psaI_GeneID:67273253_photosystem_I_subunit_VIII and psaJ_GeneID:67273264_photosystem_I_subunit_IX and psaC_GeneID:67273308_photosystem_I_subunit_VII and At1g08380 and At1g30380 and At1g31330 and At1g52230 and At1g55670 and At2g46820 and lcl_NC_045138.2_prot_XP_031476351.1_2241 and At4g12800 and At4g28750 and At5g64040) or (psaB_GeneID:67273236_photosystem_I_P700_apoprotein_A2 and psaA_GeneID:67273237_photosystem_I_P700_apoprotein_A1 and psaI_GeneID:67273253_photosystem_I_subunit_VIII and psaJ_GeneID:67273264_photosystem_I_subunit_IX and psaC_GeneID:67273308_photosystem_I_subunit_VII and At1g08380 and At1g30380 and At1g31330 and At1g55670 and At2g46820 and At3g16140 and lcl_NC_045138.2_prot_XP_031476351.1_2241 and At4g12800 and At4g28750 and At5g64040)

4. L-ascorbate:hydrogen-peroxide oxidoreductase, EC 1.11.1.11
   Hydrogen peroxide + Ascorbate → 2 H2O, water + Dehydroascorbate  (chloroplast)
   Genes: LOC116245954 or LOC116266532 or lcl_NC_045138.2_prot_XP_031473452.1_555 or lcl_NC_045138.2_prot_XP_031473453.1_556 or lcl_NC_045150.1_prot_XP_031503626.1_213

5. photosystem II, EC 1.10.3.9
   2 H2O, water [chloroplast] + 4 H+, proton [chloroplast] + 4 Photon [chloroplast] + 2 Plastoquinone-9 [chloroplast] → O2, oxygen [chloroplast] + 2 Plastoquinol-9 [chloroplast] + 4 H+, proton [thylakoidLumen]
   Genes: (psbA_GeneID:67273204_photosystem_II_protein_D1 and AtCg00070 and psbI_GeneID:67273210_photosystem_II_protein_I and psbM_GeneID:67273224_photosystem_II_protein_M and psbD_GeneID:67273229_photosystem_II_protein_D2 and psbC_GeneID:67273230_photosystem_II_CP43_chlorophyll_apoprotein and psbZ_GeneID:67273232_photosystem_II_protein_Z and psbJ_GeneID:67273256_photosystem_II_protein_J and psbL_GeneID:67273257_photosystem_II_protein_L and psbF_GeneID:67273258_photosystem_II_cytochrome_b559_beta_subunit and psbE_GeneID:67273259_photosystem_II_cytochrome_b559_alpha_subunit and psbB_GeneID:67273270_photosystem_II_CP47_chlorophyll_apoprotein and psbT_GeneID:67273271_photosystem_II_protein_T and psbN_GeneID:67273272_photosystem_II_protein_N and psbH_GeneID:67273273_photosystem_II_phosphoprotein and At1g06680 and At1g44575 and At1g67740 and At1g79040 and At2g06520 and At2g30570 and At3g21055 and At3g50820 and At4g05180) or (psbA_GeneID:67273204_photosystem_II_protein_D1 and AtCg00070 and psbI_GeneID:67273210_photosystem_II_protein_I and psbM_GeneID:67273224_photosystem_II_protein_M and psbD_GeneID:67273229_photosystem_II_protein_D2 and psbC_GeneID:67273230_photosystem_II_CP43_chlorophyll_apoprotein and psbZ_GeneID:67273232_photosystem_II_protein_Z and psbJ_GeneID:67273256_photosystem_II_protein_J and psbL_GeneID:67273257_photosystem_II_protein_L and psbF_GeneID:67273258_photosystem_II_cytochrome_b559_beta_subunit and psbE_GeneID:67273259_photosystem_II_cytochrome_b559_alpha_subunit and psbB_GeneID:67273270_photosystem_II_CP47_chlorophyll_apoprotein and psbT_GeneID:67273271_photosystem_II_protein_T and psbN_GeneID:67273272_photosystem_II_protein_N and psbH_GeneID:67273273_photosystem_II_phosphoprotein and At1g06680 and At1g44575 and At1g67740 and At1g79040 and At2g06520 and At2g30570 and At3g21055 and At3g50820 and At4g21280) or (psbA_GeneID:67273204_photosystem_II_protein_D1 and AtCg00070 and psbI_GeneID:67273210_photosystem_II_protein_I and psbM_GeneID:67273224_photosystem_II_protein_M and psbD_GeneID:67273229_photosystem_II_protein_D2 and psbC_GeneID:67273230_photosystem_II_CP43_chlorophyll_apoprotein and psbZ_GeneID:67273232_photosystem_II_protein_Z and psbJ_GeneID:67273256_photosystem_II_protein_J and psbL_GeneID:67273257_photosystem_II_protein_L and psbF_GeneID:67273258_photosystem_II_cytochrome_b559_beta_subunit and psbE_GeneID:67273259_photosystem_II_cytochrome_b559_alpha_subunit and psbB_GeneID:67273270_photosystem_II_CP47_chlorophyll_apoprotein and psbT_GeneID:67273271_photosystem_II_protein_T and psbN_GeneID:67273272_photosystem_II_protein_N and psbH_GeneID:67273273_photosystem_II_phosphoprotein and At1g06680 and At1g44575 and At1g67740 and At1g79040 and At2g06520 and At2g30570 and At3g21055 and At4g05180 and At5g66570) or (psbA_GeneID:67273204_photosystem_II_protein_D1 and AtCg00070 and psbI_GeneID:67273210_photosystem_II_protein_I and psbM_GeneID:67273224_photosystem_II_protein_M and psbD_GeneID:67273229_photosystem_II_protein_D2 and psbC_GeneID:67273230_photosystem_II_CP43_chlorophyll_apoprotein and psbZ_GeneID:67273232_photosystem_II_protein_Z and psbJ_GeneID:67273256_photosystem_II_protein_J and psbL_GeneID:67273257_photosystem_II_protein_L and psbF_GeneID:67273258_photosystem_II_cytochrome_b559_beta_subunit and psbE_GeneID:67273259_photosystem_II_cytochrome_b559_alpha_subunit and psbB_GeneID:67273270_photosystem_II_CP47_chlorophyll_apoprotein and psbT_GeneID:67273271_photosystem_II_protein_T and psbN_GeneID:67273272_photosystem_II_protein_N and psbH_GeneID:67273273_photosystem_II_phosphoprotein and At1g06680 and At1g44575 and At1g67740 and At1g79040 and At2g06520 and At2g30570 and At3g21055 and At4g21280 and At5g66570)

6. rxn02280, EC 1.11.1.11
   2 Monodehydroascorbate ⇌ Ascorbate + Dehydroascorbate  (chloroplast)
   Genes: LOC116245954 or LOC116266532 or lcl_NC_045138.2_prot_XP_031473452.1_555 or lcl_NC_045138.2_prot_XP_031473453.1_556 or lcl_NC_045150.1_prot_XP_031503626.1_213

7. L-ascorbate peroxidase, EC 1.11.1.11
   Hydrogen peroxide + 2 Ascorbate → 2 H2O, water + 2 Monodehydroascorbate  (chloroplast)
   Genes: LOC116245954 or LOC116266532 or lcl_NC_045138.2_prot_XP_031473452.1_555 or lcl_NC_045138.2_prot_XP_031473453.1_556 or lcl_NC_045150.1_prot_XP_031503626.1_213

Subsystem: Water-water cycle